Pathway: Pathogenic Escherichia coli infection - Escherichia coli O6:K15:H31 536 (UPEC)
KEGG pathway ecp05130
Organism: Escherichia coli O6:K15:H31 536 (UPEC) (Prokaryotes > Bacteria > Enterobacteria > Escherichia)
Derived from the reference map by orthology, which does not show that the pathway is active here.
Class: Human Diseases > Infectious disease: bacterial

Genes
ECP_1421: glyceraldehyde 3-phosphate dehydrogenase C [K00134; EC 1.2.1.12]
ECP_1727: glyceraldehyde 3-phosphate dehydrogenase A [K00134; EC 1.2.1.12]
